# Teichoic acid biosynthesis - Enterococcus faecalis 62
KEGG pathway efl00552
Organism: Enterococcus faecalis 62 (Prokaryotes > Bacteria > Bacilli > Enterococcus)
Genes are placed on KEGG's reference pathway by orthology. The organism may not use every step.
Class: Metabolism > Glycan biosynthesis and metabolism

Reactions:
  di-trans,poly-cis-Undecaprenyl diphosphate => di-trans,poly-cis-Undecaprenyl phosphate. di-trans,poly-cis-Undecaprenyl diphosphate + H2O <=> di-trans,poly-cis-Undecaprenyl phosphate + Orthophosphate (R05627, EC 3.6.1.27). Catalysed by undecaprenyl-diphosphatase: uppP (EF62_2658).
  D-Alanine + (DAG)1 (Glc)2 (GlcNAc)1 (Gro)2 (*)1 (P)2 => (Ala)1 (DAG)1 (Glc)2 (GlcNAc)1 (Gro)2 (*)1 (P)2. ATP + D-Alanine + G13185 <=> AMP + Diphosphate + G13186 (R12812, EC 6.1.1.13). Catalysed by D-alanine--poly(phosphoribitol) ligase subunit 1: dltA (EF62_2902); membrane protein involved in D-alanine export: dltB (EF62_2901); D-alanine transfer protein: dltD (EF62_2899); D-alanine--poly(phosphoribitol) ligase subunit 2: dltC (EF62_2900).
  D-Alanine + (DAG)1 (Gal)2 (Glc)1 (Gro)2 (*)1 (P)2 => (Ala)1 (DAG)1 (Gal)2 (Glc)1 (Gro)2 (*)1 (P)2. ATP + D-Alanine + G13192 <=> AMP + Diphosphate + G13193 (R12904, EC 6.1.1.13). Catalysed by D-alanine--poly(phosphoribitol) ligase subunit 1: dltA; membrane protein involved in D-alanine export: dltB; D-alanine transfer protein: dltD; D-alanine--poly(phosphoribitol) ligase subunit 2: dltC.
  CDP-ribitol + (FucNAc4N)1 (Glc)1 (PP-Und)1 => (FucNAc4N)1 (Glc)1 (Rib-ol)1 (P)1 (PP-Und)1. CDP-ribitol + G13196 <=> CMP + G13197 (R12818). Catalysed by teichoic acid ribitol-phosphate transferase: EF62_2474.
  UDP-N-acetyl-D-glucosamine + di-trans,poly-cis-Undecaprenyl phosphate => N-Acetyl-alpha-D-glucosaminyl-diphospho-ditrans,octacis-undecaprenol. UDP-N-acetyl-D-glucosamine + di-trans,poly-cis-Undecaprenyl phosphate <=> N-Acetyl-alpha-D-glucosaminyl-diphospho-ditrans,octacis-undecaprenol + UMP (R12859, EC 2.7.8.33). Catalysed by UDP-GlcNAc:undecaprenyl-phosphate/decaprenyl-phosphate GlcNAc-1-phosphate transferase: epaA (EF62_2493).
  D-Alanine + alpha-Glycosylated WTA => (Ala)1 (Glc)1 (GlcNAc)1 (Gro)2 (ManNAc)1 (*)1 (P)2 (PP-Und)1. ATP + D-Alanine + alpha-Glycosylated WTA <=> AMP + Diphosphate + G13180 (R12863, EC 6.1.1.13). Catalysed by D-alanine--poly(phosphoribitol) ligase subunit 1: dltA; membrane protein involved in D-alanine export: dltB; D-alanine transfer protein: dltD; D-alanine--poly(phosphoribitol) ligase subunit 2: dltC.
  D-Alanine + beta-Glycosylated WTA => (Ala)1 (Glc)1 (GlcNAc)1 (Gro)1 (ManNAc)1 (Rib-ol)2 (*)1 (P)3 (PP-Und)1. ATP + D-Alanine + beta-Glycosylated WTA <=> AMP + Diphosphate + G13171 (R12867, EC 6.1.1.13). Catalysed by D-alanine--poly(phosphoribitol) ligase subunit 1: dltA; membrane protein involved in D-alanine export: dltB; D-alanine transfer protein: dltD; D-alanine--poly(phosphoribitol) ligase subunit 2: dltC.
  D-Alanine + alpha-O-GlcNAcylated WTA => (Ala)1 (GlcNAc)2 (Gro)2 (ManNAc)1 (Rib-ol)1 (*)1 (P)3 (PP-Und)1. ATP + D-Alanine + alpha-O-GlcNAcylated WTA <=> AMP + Diphosphate + G13175 (R12871, EC 6.1.1.13). Catalysed by D-alanine--poly(phosphoribitol) ligase subunit 1: dltA; membrane protein involved in D-alanine export: dltB; D-alanine transfer protein: dltD; D-alanine--poly(phosphoribitol) ligase subunit 2: dltC.
  D-Alanine + beta-O-GlcNAcylated WTA => (Ala)1 (GlcNAc)2 (Gro)2 (ManNAc)1 (Rib-ol)1 (*)1 (P)3 (PP-Und)1. ATP + D-Alanine + beta-O-GlcNAcylated WTA <=> AMP + Diphosphate + G13177 (R12873, EC 6.1.1.13). Catalysed by D-alanine--poly(phosphoribitol) ligase subunit 1: dltA; membrane protein involved in D-alanine export: dltB; D-alanine transfer protein: dltD; D-alanine--poly(phosphoribitol) ligase subunit 2: dltC.
  D-Alanine + (GlcNAc)2 (Gro)2 (ManNAc)1 (Rib-ol)1 (*)1 (P)3 (PP-Und)1 => (Ala)1 (GlcNAc)2 (Gro)2 (ManNAc)1 (Rib-ol)1 (*)1 (P)3 (PP-Und)1. ATP + D-Alanine + G13178 <=> AMP + Diphosphate + G13179 (R12875, EC 6.1.1.13). Catalysed by D-alanine--poly(phosphoribitol) ligase subunit 1: dltA; membrane protein involved in D-alanine export: dltB; D-alanine transfer protein: dltD; D-alanine--poly(phosphoribitol) ligase subunit 2: dltC.
  Phosphatidylglycerol + Glc2-DAG => GroP-Glc2DAG. Phosphatidylglycerol + Glc2-DAG <=> 1,2-Diacyl-sn-glycerol + GroP-Glc2DAG (R12900, EC 2.7.8.20). Catalysed by lipoteichoic acid synthase: EF62_1708, EF62_2184.
  Phosphatidylglycerol + GroP-Glc2DAG => Polyglycerolphosphate lipoteichoic acid. n Phosphatidylglycerol + GroP-Glc2DAG <=> n 1,2-Diacyl-sn-glycerol + Polyglycerolphosphate lipoteichoic acid (R12901). Catalysed by lipoteichoic acid synthase: EF62_1708, EF62_2184.
  UDP-D-glucose + 1,2-Diacyl-sn-glycerol => alpha-Glc-DAG. UDP-D-glucose + 1,2-Diacyl-sn-glycerol <=> UDP + alpha-Glc-DAG (R12902, EC 2.4.1.337). Catalysed by 1,2-diacylglycerol 3-alpha-glucosyltransferase: EF62_2986.
  Phosphatidylglycerol + GroP-Gal-Glc-DAG => Polyglycerolphosphate lipoteichoic acid. n Phosphatidylglycerol + GroP-Gal-Glc-DAG <=> n 1,2-Diacyl-sn-glycerol + Polyglycerolphosphate lipoteichoic acid (R12813). Catalysed by lipoteichoic acid synthase: EF62_1708, EF62_2184.

Other genes on the map:
  EF62_0787: membrane-bound transcriptional regulator LytR [K01005; EC 2.7.8.-]
  EF62_1656: membrane-bound transcriptional regulator LytR type protein [K01005; EC 2.7.8.-]
  EF62_1949: LytR_cpsA_psr family cell envelope-related transcriptional attenuator [K01005; EC 2.7.8.-]
  EF62_2861: LytR_cpsA_psr cell envelope-related transcriptional attenuator [K01005; EC 2.7.8.-]
